One subsystem of AGORA2 Escherichia coli LCT EC52, a genome-scale metabolic model of Escherichia coli LCT EC52, version 2.01: 4 reactions and 13 genes.

1. Retinol Dehydrogenase (All-Trans), EC 1.1.1.1, 1.1.1.105
   NAD+ + All-trans-Retinol <-> H+ + NADH + All-trans-Retinal  (cytosol)
   Genes: D833_RS0121595 or WP_000234746.1 or D833_RS0110415 or D833_RS0113565 or D833_RS0115010 or WP_000737369.1 or D833_RS0108805 or D833_RS0120670 or D833_RS0112535

2. Retinol Isomerase (11-Cis), EC 5.2.1.7
   All-trans-Retinol <-> 11-cis-retinol  (cytosol)
   Genes: WP_001216325.1

3. Long-Chain-Alcohol O-Fatty-Acyltransferase, EC 2.3.1.75, 2.3.1.76, 2.3.1.135
   Palmitoyl-CoA (n-C16:0CoA) + 11-cis-retinol <-> 11-Cis-Retinyl-Palmitate + CoA  (cytosol)
   Genes: WP_000086709.1 or D833_RS0102110 or WP_000584522.1

4. Acyl-CoA:retinol O-acyltransferase
   Acyl coenzyme A + All-trans-Retinol <-> Retinyl Ester + CoA + H+  (cytosol)
   Genes: WP_000086709.1 or WP_000584522.1 or D833_RS0102110

Subsystem: Vitamin A metabolism